One subsystem of Path2Models BMID000000140615, a genome-scale metabolic model of Nitrosospira multiformis (strain ATCC 25196 / NCIMB 11849): 20 reactions and 20 genes.
The model assigns no subsystems; reactions are grouped by the KEGG pathway of their KEGG reaction, so a group may be only a fragment of its pathway. Arrows are two-way because the pipeline did not curate directions.

- D-fructofuranose 1,6-bisphosphate(4-) <-> D-glyceraldehyde 3-phosphate + glycerone phosphate in the intracellular. D-fructose-1,6-bisphosphate D-glyceraldehyde-3-phosphate-lyase (glycerone-phosphate-forming) (EC 4.1.2.13), encoded by Nmul_A0384 or Nmul_A1561.
- H(+) + NADH(2-) + 3-phosphonato-D-glyceroyl phosphate(4-) <-> D-glyceraldehyde 3-phosphate + NAD(+) + phosphate in the intracellular. D-glyceraldehyde-3-phosphate:NAD+ oxidoreductase (phosphorylating) (EC 1.2.1.12, 1.2.1.13, 1.2.1.59), encoded by Nmul_A0387.
- glycerone phosphate <-> D-glyceraldehyde 3-phosphate in the intracellular. D-glyceraldehyde-3-phosphate aldose-ketose-isomerase (EC 5.3.1.1), encoded by Nmul_A1089.
- sedoheptulose 7-phosphate(2-) + D-glyceraldehyde 3-phosphate <-> D-xylulose 5-phosphate(2-) + D-ribose 5-phosphate in the intracellular. Sedoheptulose-7-phosphate:D-glyceraldehyde-3-phosphate glycolaldehyde transferase (EC 2.2.1.1), encoded by Nmul_A0388 or Nmul_A0468.
- D-ribulose 5-phosphate(2-) <-> D-ribose 5-phosphate in the intracellular. D-ribose-5-phosphate aldose-ketose-isomerase (EC 5.3.1.20, 5.3.1.6), encoded by Nmul_A0436.
- D-xylulose 5-phosphate(2-) <-> D-ribulose 5-phosphate(2-) in the intracellular. D-Ribulose-5-phosphate 3-epimerase (EC 5.1.3.1), encoded by Nmul_A2371.
- H(+) + D-ribulose 1,5-bisphosphate(4-) + ADP <-> D-ribulose 5-phosphate(2-) + ATP in the intracellular. ATP:D-ribulose-5-phosphate 1-phosphotransferase (EC 2.7.1.19), encoded by Nmul_A0562.
- D-xylulose 5-phosphate(2-) + D-erythrose 4-phosphate(2-) <-> D-glyceraldehyde 3-phosphate + beta-D-fructofuranose 6-phosphate(2-) in the intracellular. D-Fructose 6-phosphate:D-glyceraldehyde-3-phosphate glycolaldehyde transferase (EC 2.2.1.1), encoded by Nmul_A0388 or Nmul_A0468.
- H(+) + 3-phosphonato-D-glyceroyl phosphate(4-) + NADPH <-> NADP(+) + D-glyceraldehyde 3-phosphate + phosphate in the intracellular. D-glyceraldehyde-3-phosphate:NADP+ oxidoreductase (phosphorylating) (EC 1.2.1.13, 1.2.1.59), encoded by Nmul_A0387.
- H(+) + oxaloacetate + NADPH <-> NADP(+) + (S)-malate in the intracellular. (S)-malate:NADP+ oxidoreductase (EC 1.1.1.299, 1.1.1.82), encoded by Nmul_A0864.
- H(+) + NADH(2-) + oxaloacetate <-> NAD(+) + (S)-malate in the intracellular. (S)-malate:NAD+ oxidoreductase (EC 1.1.1.299, 1.1.1.37, 1.1.1.38), encoded by Nmul_A0864.
- H2O + D-erythrose 4-phosphate(2-) + acetyl phosphate(2-) <-> beta-D-fructofuranose 6-phosphate(2-) + phosphate in the intracellular. D-fructose-6-phosphate D-erythrose-4-phosphate-lyase (adding phosphate; acetyl-phosphate-forming) (EC 4.1.2.22, 4.1.2.9), encoded by Nmul_A0993.
- H2O + D-fructofuranose 1,6-bisphosphate(4-) <-> beta-D-fructofuranose 6-phosphate(2-) + phosphate in the intracellular. D-Fructose-1,6-bisphosphate 1-phosphohydrolase (EC 3.1.3.11), encoded by Nmul_A0740.
- D-erythrose 4-phosphate(2-) + glycerone phosphate <-> sedoheptulose 1,7-bisphosphate(4-) in the intracellular. Sedoheptulose 1,7-bisphosphate D-glyceraldehyde-3-phosphate-lyase (EC 4.1.2.-, 4.1.2.13), encoded by Nmul_A0384 or Nmul_A1561.
- 3-phosphonato-D-glyceroyl phosphate(4-) + ADP <-> 3-phospho-D-glycerate + ATP in the intracellular. ATP:3-phospho-D-glycerate 1-phosphotransferase (EC 2.7.2.3), encoded by Nmul_A0386.
- 2 H(+) + 2 3-phospho-D-glycerate <-> D-ribulose 1,5-bisphosphate(4-) + CO(2) + H2O in the intracellular. 3-phospho-D-glycerate carboxy-lyase (dimerizing; D-ribulose-1,5-bisphosphate-forming) (EC 4.1.1.39), encoded by Nmul_A0685 or Nmul_A0686.
- H(+) + oxaloacetate + phosphate <-> CO(2) + H2O + phosphoenolpyruvate in the intracellular. phosphate:oxaloacetate carboxy-lyase (adding phosphate;phosphoenolpyruvate-forming) (EC 4.1.1.31), encoded by Nmul_A2691.
- CO(2) + ADP + phosphoenolpyruvate <-> ATP + oxaloacetate in the intracellular. ATP:oxaloacetate carboxy-lyase (transphosphorylating;phosphoenolpyruvate-forming) (EC 4.1.1.49), encoded by Nmul_A2691.
- oxaloacetate + L-glutamate <-> 2-oxoglutarate + L-aspartate(1-) in the intracellular. L-Aspartate:2-oxoglutarate aminotransferase (EC 2.6.1.1), encoded by Nmul_A1360 or Nmul_A1552.
- pyruvate + L-glutamate <-> 2-oxoglutarate + L-alanine zwitterion in the intracellular. L-Alanine:2-oxoglutarate aminotransferase (EC 2.6.1.2), encoded by Nmul_A1552 or Nmul_A1155 or Nmul_A2538 or Nmul_A1360.

Genes: Nmul_A0384, Nmul_A1561, Nmul_A0387, Nmul_A1089, Nmul_A0386, Nmul_A0864, Nmul_A0388, Nmul_A0468, Nmul_A0436, Nmul_A2371, Nmul_A1360, Nmul_A1552, Nmul_A1155, Nmul_A2538, Nmul_A2691, Nmul_A0562, Nmul_A0685, Nmul_A0686, Nmul_A0993, Nmul_A0740

Subsystem: Carbon fixation in photosynthetic organisms